A KEGG organism pathway
Organism: Mycoplasma ovis (Prokaryotes > Bacteria > Mycoplasmatota > Mycoplasma)
Derived from the reference map by orthology, which does not show that the pathway is active here.
Only part of this genome's gene assignments is listed here.

## Reaction sequence 1
1) Glycerone phosphate <=> D-Glyceraldehyde 3-phosphate. D-Glyceraldehyde 3-phosphate <=> Glycerone phosphate (R01015, EC 5.3.1.1). Catalysed by triosephosphate isomerase (TIM): OVS_03725.
2) D-Glyceraldehyde 3-phosphate <=> 3-Phospho-D-glyceroyl phosphate. D-Glyceraldehyde 3-phosphate + Orthophosphate + NAD+ <=> 3-Phospho-D-glyceroyl phosphate + NADH + H+ (R01061, EC 1.2.1.12). Catalysed by glyceraldehyde 3-phosphate dehydrogenase (phosphorylating): OVS_00395.
3) 3-Phospho-D-glyceroyl phosphate <=> 3-Phospho-D-glycerate. ATP + 3-Phospho-D-glycerate <=> ADP + 3-Phospho-D-glyceroyl phosphate (R01512, EC 2.7.2.3). Catalysed by phosphoglycerate kinase: OVS_00400.
4) 3-Phospho-D-glycerate <=> 2-Phospho-D-glycerate. 2-Phospho-D-glycerate <=> 3-Phospho-D-glycerate (R01518, EC 5.4.2.12). Catalysed by 2,3-bisphosphoglycerate-independent phosphoglycerate mutase: OVS_03720.
5) 2-Phospho-D-glycerate <=> Phosphoenolpyruvate. 2-Phospho-D-glycerate <=> Phosphoenolpyruvate + H2O (R00658, EC 4.2.1.11). Catalysed by enolase 1/2/3: OVS_01905.
6) Phosphoenolpyruvate <=> Pyruvate. ATP + Pyruvate <=> ADP + Phosphoenolpyruvate (R00200, EC 2.7.1.40). Catalysed by pyruvate kinase: OVS_01915.

## Reaction sequence 2 (genes listed for only part of it)
1) alpha-D-Glucose <=> alpha-D-Glucose 6-phosphate. Reaction R01786 or R02189 or R09085.
2) alpha-D-Glucose 6-phosphate <=> D-Fructose 6-phosphate (R13199, EC 5.3.1.9). Catalysed by glucose-6-phosphate isomerase: OVS_00070.
3) D-Fructose 6-phosphate <=> D-Fructose 1,6-bisphosphate. ATP + D-Fructose 6-phosphate <=> ADP + D-Fructose 1,6-bisphosphate (R00756, EC 2.7.1.11). Catalysed by 6-phosphofructokinase 1: OVS_01910.
4) D-Fructose 1,6-bisphosphate <=> Glycerone phosphate + D-Glyceraldehyde 3-phosphate (R01068, EC 4.1.2.13). Catalysed by fructose-bisphosphate aldolase, class II: OVS_01610.
5) Glycerone phosphate <=> D-Glyceraldehyde 3-phosphate. Reaction R01015 (OVS_03725), as in step 1 of reaction sequence 1.
6) D-Glyceraldehyde 3-phosphate <=> 3-Phospho-D-glyceroyl phosphate. Reaction R01061 (OVS_00395), as in step 2 of reaction sequence 1.
7) 3-Phospho-D-glyceroyl phosphate <=> 3-Phospho-D-glycerate. Reaction R01512 (OVS_00400), as in step 3 of reaction sequence 1.
8) 3-Phospho-D-glycerate <=> 2-Phospho-D-glycerate. Reaction R01518 (OVS_03720), as in step 4 of reaction sequence 1.
9) 2-Phospho-D-glycerate <=> Phosphoenolpyruvate. Reaction R00658 (OVS_01905), as in step 5 of reaction sequence 1.
10) Phosphoenolpyruvate <=> Pyruvate. Reaction R00200 (OVS_01915), as in step 6 of reaction sequence 1.

## Reaction sequence 3 (genes listed for only part of it)
1) IMP <=> Xanthosine 5'-phosphate. IMP + NAD+ + H2O <=> Xanthosine 5'-phosphate + NADH + H+ (R01130, EC 1.1.1.205). Catalysed by IMP dehydrogenase: OVS_03155.
2) Xanthosine 5'-phosphate <=> GMP. ATP + Xanthosine 5'-phosphate + Ammonia <=> AMP + Diphosphate + GMP (R01230, EC 6.3.5.2). Catalysed by GMP synthase (glutamine-hydrolysing): OVS_01590. Alternatively: ATP + Xanthosine 5'-phosphate + L-Glutamine + H2O <=> AMP + Diphosphate + GMP + L-Glutamate (R01231, EC 6.3.5.2). Catalysed by GMP synthase (glutamine-hydrolysing): OVS_01590.
3) GMP <=> GDP. ATP + GMP <=> ADP + GDP (R00332, EC 2.7.4.8). Catalysed by guanylate kinase: OVS_01165.
4) GDP <=> GTP. Reaction R00330.

## Reaction sequence 4 (genes listed for only part of it)
1) ADP <=> dADP. dADP + Thioredoxin disulfide + H2O <=> Thioredoxin + ADP (R02017, EC 1.17.4.1). Catalysed by ribonucleoside-diphosphate reductase alpha chain: OVS_01370; ribonucleoside-diphosphate reductase beta chain: OVS_01360.
2) dADP <=> dATP. Reaction R01137.
3) New starting compound: GDP <=> dGDP. dGDP + Thioredoxin disulfide + H2O <=> GDP + Thioredoxin (R02019, EC 1.17.4.1). Catalysed by ribonucleoside-diphosphate reductase alpha chain: OVS_01370; ribonucleoside-diphosphate reductase beta chain: OVS_01360.
4) dGDP <=> dGTP. Reaction R01857.
5) New starting compound: CDP <=> dCDP. dCDP + Thioredoxin disulfide + H2O <=> Thioredoxin + CDP (R02024, EC 1.17.4.1). Catalysed by ribonucleoside-diphosphate reductase alpha chain: OVS_01370; ribonucleoside-diphosphate reductase beta chain: OVS_01360.
6) dCDP <=> dCTP. Reaction R02326.
7) New starting compound: UDP <=> dUDP. dUDP + Thioredoxin disulfide + H2O <=> Thioredoxin + UDP (R02018, EC 1.17.4.1). Catalysed by ribonucleoside-diphosphate reductase alpha chain: OVS_01370; ribonucleoside-diphosphate reductase beta chain: OVS_01360.
8) dUDP <=> dUTP. Reaction R02331.

## Reaction sequence 5 (genes listed for only part of it)
1) IMP <=> N6-(1,2-Dicarboxyethyl)-AMP. GTP + IMP + L-Aspartate <=> GDP + Orthophosphate + N6-(1,2-Dicarboxyethyl)-AMP (R01135, EC 6.3.4.4). Catalysed by adenylosuccinate synthase: OVS_00980.
2) N6-(1,2-Dicarboxyethyl)-AMP <=> AMP. N6-(1,2-Dicarboxyethyl)-AMP <=> Fumarate + AMP (R01083, EC 4.3.2.2). Catalysed by adenylosuccinate lyase: OVS_01880.
3) AMP <=> ADP. ATP + AMP <=> 2 ADP (R00127, EC 2.7.4.3). Catalysed by adenylate kinase: OVS_02555.
4) ADP <=> ATP. Reaction R00331.

## Reaction sequence 6 (genes listed for only part of it)
1) UMP <=> UDP. ATP + UMP <=> ADP + UDP (R00158, EC 2.7.4.22). Catalysed by uridylate kinase: OVS_03005.
2) UDP <=> UTP. Reaction R00156.
3) UTP <=> CTP. ATP + UTP + Ammonia <=> ADP + Orthophosphate + CTP (R00571, EC 6.3.4.2). Catalysed by CTP synthase: OVS_01220. Alternatively: ATP + UTP + L-Glutamine + H2O <=> ADP + Orthophosphate + CTP + L-Glutamate (R00573, EC 6.3.4.2). Catalysed by CTP synthase: OVS_01220.
4) CTP <=> CDP. Reaction R00570.

## Further reactions
- D-Erythrose 4-phosphate + Glycerone phosphate <=> Sedoheptulose 1,7-bisphosphate. Sedoheptulose 1,7-bisphosphate <=> Glycerone phosphate + D-Erythrose 4-phosphate (R01829, EC 4.1.2.13). Catalysed by fructose-bisphosphate aldolase, class II: OVS_01610.
- L-Methionine <=> S-Adenosyl-L-methionine. Orthophosphate + Diphosphate + S-Adenosyl-L-methionine <=> ATP + L-Methionine + H2O (R00177, EC 2.5.1.6). Catalysed by S-adenosylmethionine synthetase: OVS_00865.
- 1-(5'-Phosphoribosyl)-5-amino-4-(N-succinocarboxamide)-imidazole <=> 1-(5'-Phosphoribosyl)-5-amino-4-imidazolecarboxamide. 1-(5'-Phosphoribosyl)-5-amino-4-(N-succinocarboxamide)-imidazole <=> Fumarate + 1-(5'-Phosphoribosyl)-5-amino-4-imidazolecarboxamide (R04559, EC 4.3.2.2). Catalysed by adenylosuccinate lyase: OVS_01880.
- alpha-D-Glucose 6-phosphate <=> beta-D-Glucose 6-phosphate (R02739, EC 5.3.1.9). Catalysed by glucose-6-phosphate isomerase: OVS_00070.
- L-Glutamate <=> L-Glutamyl-tRNA(Glu). tRNA(Glu) + L-Glutamate + ATP <=> L-Glutamyl-tRNA(Glu) + Diphosphate + AMP (R05578, EC 6.1.1.17). Catalysed by glutamyl-tRNA synthetase: OVS_01050.
- Guanosine <=> alpha-D-Ribose 1-phosphate. Guanosine + Orthophosphate <=> Guanine + alpha-D-Ribose 1-phosphate (R02147, EC 2.4.2.1). Catalysed by purine-nucleoside phosphorylase: OVS_03715.
- Nicotinate D-ribonucleotide <=> Deamino-NAD+. ATP + Nicotinate D-ribonucleotide <=> Diphosphate + Deamino-NAD+ (R03005, EC 2.7.7.18). Catalysed by nicotinate-nucleotide adenylyltransferase: OVS_01270.
- D-Mannose 6-phosphate <=> D-Mannose 1-phosphate (R01818, EC 5.4.2.8). Catalysed by phosphomannomutase: OVS_03765.
- D-Glyceraldehyde 3-phosphate <=> 3-Phospho-D-glycerate. D-Glyceraldehyde 3-phosphate + NADP+ + H2O <=> 3-Phospho-D-glycerate + NADPH + H+ (R01058, EC 1.2.1.9). Catalysed by glyceraldehyde-3-phosphate dehydrogenase (NADP+): OVS_00165.
- Inosine <=> Hypoxanthine. Inosine + Orthophosphate <=> Hypoxanthine + alpha-D-Ribose 1-phosphate (R01863, EC 2.4.2.1). Catalysed by purine-nucleoside phosphorylase: OVS_03715.
- dTMP <=> dTDP. ATP + dTMP <=> ADP + dTDP (R02094, EC 2.7.4.9). Catalysed by dTMP kinase: OVS_00425.
- Phosphatidate <=> CDP-diacylglycerol. CTP + Phosphatidate <=> Diphosphate + CDP-diacylglycerol (R01799, EC 2.7.7.41). Catalysed by phosphatidate cytidylyltransferase: OVS_02990.
- D-Ribose 5-phosphate <=> 5-Phospho-alpha-D-ribose 1-diphosphate. ATP + D-Ribose 5-phosphate <=> AMP + 5-Phospho-alpha-D-ribose 1-diphosphate (R01049, EC 2.7.6.1). Catalysed by ribose-phosphate pyrophosphokinase: OVS_00085.
- Pyruvate <=> (S)-Lactate. (S)-Lactate + NAD+ <=> Pyruvate + NADH + H+ (R00703, EC 1.1.1.27). Catalysed by L-lactate dehydrogenase: OVS_01025.
- Phosphoenolpyruvate <=> Pyruvate. Nucleoside triphosphate + Pyruvate <=> NDP + Phosphoenolpyruvate (R02320, EC 2.7.1.40). Catalysed by pyruvate kinase: OVS_01915.
- GDP <=> GTP. GTP + Pyruvate <=> GDP + Phosphoenolpyruvate (R00430, EC 2.7.1.40). Catalysed by pyruvate kinase: OVS_01915.
- Xanthosine <=> Xanthine. Xanthosine + Orthophosphate <=> Xanthine + alpha-D-Ribose 1-phosphate (R02297, EC 2.4.2.1). Catalysed by purine-nucleoside phosphorylase: OVS_03715.
- Deoxyguanosine <=> Guanine. Deoxyguanosine + Orthophosphate <=> Guanine + 2-Deoxy-D-ribose 1-phosphate (R01969, EC 2.4.2.1). Catalysed by purine-nucleoside phosphorylase: OVS_03715.
- Adenosine <=> Adenine. Adenosine + Orthophosphate <=> Adenine + alpha-D-Ribose 1-phosphate (R01561, EC 2.4.2.1). Catalysed by purine-nucleoside phosphorylase: OVS_03715.
- dATP <=> dADP. dATP + Pyruvate <=> dADP + Phosphoenolpyruvate (R01138, EC 2.7.1.40). Catalysed by pyruvate kinase: OVS_01915.
- dADP <=> dAMP. ATP + dAMP <=> ADP + dADP (R01547, EC 2.7.4.3). Catalysed by adenylate kinase: OVS_02555.
- Deoxyadenosine <=> Adenine. Deoxyadenosine + Orthophosphate <=> Adenine + 2-Deoxy-D-ribose 1-phosphate (R02557, EC 2.4.2.1). Catalysed by purine-nucleoside phosphorylase: OVS_03715.
- Hypoxanthine <=> Deoxyinosine. Deoxyinosine + Orthophosphate <=> Hypoxanthine + 2-Deoxy-D-ribose 1-phosphate (R02748, EC 2.4.2.1). Catalysed by purine-nucleoside phosphorylase: OVS_03715.
- D-Fructose 1-phosphate <=> Glycerone phosphate. D-Fructose 1-phosphate <=> Glycerone phosphate + D-Glyceraldehyde (R02568, EC 4.1.2.13). Catalysed by fructose-bisphosphate aldolase, class II: OVS_01610.
- alpha-D-Glucose 6-phosphate <=> alpha-D-Glucose. Protein N(pi)-phospho-L-histidine + D-Glucose <=> Protein histidine + alpha-D-Glucose 6-phosphate (R02738, EC 2.7.1.199). Catalysed by sugar PTS system EIIA component: OVS_00060; glucose PTS system EIICB or EIICBA component: OVS_00275.
- dUDP <=> dUMP. ATP + dUMP <=> ADP + dUDP (R02098, EC 2.7.4.9). Catalysed by dTMP kinase: OVS_00425.
- UMP <=> Uracil. UMP + Diphosphate <=> Uracil + 5-Phospho-alpha-D-ribose 1-diphosphate (R00966, EC 2.4.2.9). Catalysed by uracil phosphoribosyltransferase: OVS_04420.
- Thiamin diphosphate <=> Thiamin triphosphate. Thiamin diphosphate + ADP <=> Thiamin triphosphate + AMP (R11319, EC 2.7.4.3). Catalysed by adenylate kinase: OVS_02555.
- Nicotinate D-ribonucleoside <=> Nicotinate. Nicotinate D-ribonucleoside + Orthophosphate <=> Nicotinate + alpha-D-Ribose 1-phosphate + H+ (R02295, EC 2.4.2.1). Catalysed by purine-nucleoside phosphorylase: OVS_03715.
- dGDP <=> dGTP. dGTP + Pyruvate <=> dGDP + Phosphoenolpyruvate (R01858, EC 2.7.1.40). Catalysed by pyruvate kinase: OVS_01915.
- dGDP <=> dGMP. ATP + dGMP <=> ADP + dGDP (R02090, EC 2.7.4.8). Catalysed by guanylate kinase: OVS_01165.
- Thymidine <=> dTMP. ATP + Thymidine <=> ADP + dTMP (R01567, EC 2.7.1.21). Catalysed by thymidine kinase: OVS_03750.
- D-Tagatose 6-phosphate <=> D-Tagatose 1,6-bisphosphate. D-Tagatose 6-phosphate + ATP <=> D-Tagatose 1,6-bisphosphate + ADP (R03236, EC 2.7.1.11). Catalysed by 6-phosphofructokinase 1: OVS_01910.
- D-Tagatose 6-phosphate <=> D-Tagatose 1,6-bisphosphate. CTP + D-Tagatose 6-phosphate <=> CDP + D-Tagatose 1,6-bisphosphate (R03237, EC 2.7.1.11). Catalysed by 6-phosphofructokinase 1: OVS_01910.
- D-Tagatose 6-phosphate <=> D-Tagatose 1,6-bisphosphate. UTP + D-Tagatose 6-phosphate <=> UDP + D-Tagatose 1,6-bisphosphate (R03238, EC 2.7.1.11). Catalysed by 6-phosphofructokinase 1: OVS_01910.
- D-Tagatose 6-phosphate <=> D-Tagatose 1,6-bisphosphate. ITP + D-Tagatose 6-phosphate <=> IDP + D-Tagatose 1,6-bisphosphate (R03239, EC 2.7.1.11). Catalysed by 6-phosphofructokinase 1: OVS_01910.
- sn-Glycerol 3-phosphate <=> Glycerol. ATP + Glycerol <=> ADP + sn-Glycerol 3-phosphate (R00847, EC 2.7.1.30). Catalysed by glycerol kinase: OVS_00970.
- CDP-diacylglycerol + Phosphatidylglycerol <=> Cardiolipin. Phosphatidylglycerol + CDP-diacylglycerol <=> Cardiolipin + CMP (R02030, EC 2.7.8.41). Catalysed by cardiolipin synthase (CMP-forming): OVS_01650.
- Cardiolipin <=> Phosphatidylglycerol. 2 Phosphatidylglycerol <=> Cardiolipin + Glycerol (R07390, EC 2.7.8.-). Catalysed by cardiolipin synthase A/B: OVS_00080.
- D-Glucose 6-phosphate <=> D-Fructose 6-phosphate (R00771, EC 5.3.1.9). Catalysed by glucose-6-phosphate isomerase: OVS_00070.
- Cys-Gly <=> Glycine + L-Cysteine. Cys-Gly + H2O <=> L-Cysteine + Glycine (R00899, EC 3.4.11.1). Catalysed by leucyl aminopeptidase: OVS_00445.
- R-S-Cysteinylglycine <=> S-Substituted L-cysteine. R-S-Cysteinylglycine + H2O <=> S-Substituted L-cysteine + Glycine (R04951, EC 3.4.11.1). Catalysed by leucyl aminopeptidase: OVS_00445.
- Nicotinamide-beta-riboside <=> Nicotinamide. Nicotinamide-beta-riboside + Orthophosphate <=> Nicotinamide + alpha-D-Ribose 1-phosphate (R02294, EC 2.4.2.1). Catalysed by purine-nucleoside phosphorylase: OVS_03715.
- Nicotinamide D-ribonucleotide <=> NAD+. ATP + Nicotinamide D-ribonucleotide <=> Diphosphate + NAD+ (R00137, EC 2.7.7.18). Catalysed by nicotinate-nucleotide adenylyltransferase: OVS_01270.
- Deoxyuridine <=> dUMP. ATP + Deoxyuridine <=> ADP + dUMP (R02099, EC 2.7.1.21). Catalysed by thymidine kinase: OVS_03750.
- Deoxyuridine <=> Uracil. Deoxyuridine + Orthophosphate <=> Uracil + 2-Deoxy-D-ribose 1-phosphate (R02484, EC 2.4.2.1). Catalysed by purine-nucleoside phosphorylase: OVS_03715.
- beta-D-Fructose 6-phosphate <=> alpha-D-Glucose 6-phosphate. alpha-D-Glucose 6-phosphate <=> beta-D-Fructose 6-phosphate (R02740, EC 5.3.1.9). Catalysed by glucose-6-phosphate isomerase: OVS_00070.
- 3-Mercaptolactate <=> Mercaptopyruvate. 3-Mercaptolactate + NAD+ <=> Mercaptopyruvate + NADH + H+ (R03104, EC 1.1.1.27). Catalysed by L-lactate dehydrogenase: OVS_01025.
- 2',3'-Cyclic AMP <=> 3'-AMP. 2',3'-Cyclic AMP + H2O <=> 3'-AMP (R03537, EC 3.1.4.16). Catalysed by 2',3'-cyclic-nucleotide 2'-phosphodiesterase: OVS_00245.
- 2',3'-Cyclic UMP <=> 3'-UMP. 2',3'-Cyclic UMP + H2O <=> 3'-UMP (R03538, EC 3.1.4.16). Catalysed by 2',3'-cyclic-nucleotide 2'-phosphodiesterase: OVS_00245.
- L-Selenocysteine <=> L-Alanine + Hydrogen selenide. L-Selenocysteine + Reduced acceptor <=> Hydrogen selenide + L-Alanine + Acceptor (R03599, EC 4.4.1.16). Catalysed by cysteine desulfurase / selenocysteine lyase: OVS_00390.
- Glutaminyl-tRNA <=> L-Glutamyl-tRNA(Gln). Glutaminyl-tRNA + L-Glutamate + Orthophosphate + ADP <=> L-Glutamyl-tRNA(Gln) + L-Glutamine + ATP + H2O (R03905, EC 6.3.5.7). Catalysed by aspartyl-tRNA(Asn)/glutamyl-tRNA(Gln) amidotransferase subunit A: OVS_02925; aspartyl-tRNA(Asn)/glutamyl-tRNA(Gln) amidotransferase subunit B: OVS_02920.
- 2',3'-Cyclic CMP <=> 3'-CMP. 2',3'-Cyclic CMP + H2O <=> 3'-CMP (R03929, EC 3.1.4.16). Catalysed by 2',3'-cyclic-nucleotide 2'-phosphodiesterase: OVS_00245.
- L-Selenomethionine <=> Selenomethionyl-tRNA(Met). ATP + L-Selenomethionine + tRNA(Met) <=> AMP + Diphosphate + Selenomethionyl-tRNA(Met) (R04773, EC 6.1.1.10). Catalysed by methionyl-tRNA synthetase: OVS_00415.
- 2',3'-Cyclic GMP <=> Guanosine 3'-phosphate. 2',3'-Cyclic GMP + H2O <=> Guanosine 3'-phosphate (R05135, EC 3.1.4.16). Catalysed by 2',3'-cyclic-nucleotide 2'-phosphodiesterase: OVS_00245.

## Other genes on the map
- OVS_03050: F-type H+-transporting ATPase subunit a [K02108]
- OVS_03045: F-type H+-transporting ATPase subunit b [K02109]
- OVS_03035: F-type H+/Na+-transporting ATPase subunit alpha [K02111; EC 7.1.2.2, 7.2.2.1]
- OVS_03015: F-type H+/Na+-transporting ATPase subunit beta [K02112; EC 7.1.2.2, 7.2.2.1]
- OVS_03040: F-type H+-transporting ATPase subunit delta [K02113]
- OVS_03030: F-type H+-transporting ATPase subunit gamma [K02115]

This pathway is Metabolic pathways - Mycoplasma ovis.
KEGG pathway mov01100
Class: Pathway map

## Modules complete in this genome
- Glycolysis, core module involving three-carbon compounds (M00002)
- PRPP biosynthesis, ribose-5P => PRPP (M00005)
